Pyruvate metabolism in Saccharomyces cerevisiae S288C
Subsystem of The Consensus Genome-Scale Metabolic Model of Yeast (hongzhonglu/digital_cell_course), a genome-scale metabolic model of Saccharomyces cerevisiae S288C. It holds 11 reactions and 17 genes.

1. (R)-lactate:ferricytochrome-c 2-oxidoreductase, EC 1.1.2.4, 1.1.99.-
   (R)-lactate [cytoplasm] + 2 ferricytochrome c [mitochondrion] -> 2 ferrocytochrome c [mitochondrion] + pyruvate [cytoplasm]
   Genes: (DLD1 and CYC7) or (DLD1 and CYC1) or (CYC7 and DLD3) or (DLD3 and CYC1)
   KEGG R00197; MetaNetX MNXR138960
   Note: MetaNetX ID curated (PR #220)

2. pyruvate carboxylase, EC 6.4.1.1
   ATP + bicarbonate + pyruvate -> ADP + H+ + oxaloacetate + phosphate  (cytoplasm)
   Genes: PYC2 or PYC1
   KEGG R00344; MetaNetX MNXR102391

3. acetyl-CoA synthetase, EC 6.2.1.1
   acetate + ATP + CoA -> acetyl-CoA + AMP + diphosphate  (cytoplasm)
   Genes: ACS1 or ACS2
   Evidence: PMID 8910545
   KEGG R00235; MetaNetX MNXR95413

4. acetyl-CoA synthetase nuclear, EC 6.2.1.1
   acetate + ATP + CoA -> acetyl-CoA + AMP + diphosphate  (nucleus)
   Genes: ACS2
   Evidence: PMID 16857587
   KEGG R00235; MetaNetX MNXR95413

5. aldehyde dehydrogenase (acetylaldehyde, NADP), EC 1.2.1.5
   acetaldehyde + H2O + NADP(+) -> acetate + 2 H+ + NADPH  (mitochondrion)
   Genes: ALD5 or ALD4
   Evidence: PMID 15256563
   KEGG R00711; MetaNetX MNXR95750

6. L-lactaldehyde:NADP+ 1-oxidoreductase, EC 1.1.1.-, 1.1.1.21, 1.1.1.265, 1.1.1.283
   H+ + methylglyoxal + NADPH -> (S)-lactaldehyde + NADP(+)  (cytoplasm)
   Genes: GRE3 or GRE2
   Evidence: PMID 12722185
   KEGG R02260; MetaNetX MNXR101010

7. lactaldehyde dehydrogenase
   (S)-lactaldehyde + H2O + NAD -> (S)-lactate + 2 H+ + NADH  (cytoplasm)
   Genes: GRE2
   Evidence: PMID 3908097
   KEGG R01446; MetaNetX MNXR101018

8. lactoylglutathione lyase, EC 4.4.1.5
   glutathione + methylglyoxal -> (R)-S-lactoylglutathione  (cytoplasm)
   Genes: GLO1
   KEGG R02530; MetaNetX MNXR100355

9. malic enzyme (NADP), EC 1.1.1.38
   (S)-malate + NADP(+) -> CO2 + NADPH + pyruvate  (mitochondrion)
   Genes: MAE1
   Evidence: PMID 9603875, 15491864, 22851014
   KEGG R00214; MetaNetX MNXR101446

10. (R)-2-hydroxyglutarate:pyruvate oxidoreductase, EC 1.1.99.40
   pyruvate + 2-hydroxyglutarate -> (R)-lactate + 2-oxoglutarate  (mitochondrion)
   Genes: DLD2 or DLD3
   Rhea 51608; KEGG R11593; MetaNetX MNXR169718

11. homocitrate synthase, EC 2.3.3.14
   2-oxoglutarate + acetyl-CoA + H2O -> CoA + H+ + homocitrate  (mitochondrion)
   Genes: LYS21 or LYS20
   KEGG R00271; MetaNetX MNXR141692
   Note: MetaNetX ID curated (PR #220)

Genes: DLD1, CYC7, CYC1, DLD3, ACS1, ACS2, ALD5, ALD4, GRE3, GRE2, GLO1, MAE1, PYC2, PYC1, LYS21, LYS20, DLD2